One subsystem of Gut microbiome atlas model msp_0280, a genome-scale metabolic model of Sutterella wadsworthensis 2 (metagenomic species pangenome msp_0280): 9 reactions.
The model file names no subsystems; reactions are grouped by the subsystem or pathway that their identifiers have in BiGG, VMH, KEGG or MetaCyc, so a group may be only a fragment of its pathway.

reaction | equation | compartment | EC | gene rule | PMID
L-Phenylalanine:2-oxoglutarate aminotransferase | 2-Oxoglutarate + L-Phenylalanine <-> L-Glutamate + Phenylpyruvate | cytosol | 2.6.1.1, 2.6.1.1, 2.6.1.9, 2.6.1.5, 2.6.1.57, 2.6.1.58, 2.6.1.9 | - | -
Phenylpyruvate:oxygen oxidoreductase (hydroxylating,decarboxylating) | O2 + Phenylpyruvate -> CO2 + 2-Hydroxyphenylacetate | cytosol | 1.13.11.27 | - | -
N-Benzoylglycine amidohydrolase | H2O + Hippurate <-> Glycine + Benzoate | cytosol | 3.5.1.32 | - | -
2-phenylacetamide amidohydrolase | H2O + H+ + 2-Phenylacetamide <-> NH3 + PACT | cytosol | 3.5.1.4 | - | -
Phenylacetate:CoA ligase | ATP + CoA + PACT -> PPi + AMP + Phenylacetyl-CoA | cytosol | 6.2.1.30 | - | -
2-hydroxy-6-ketonona-2,4-dienedioic acid hydrolase | H2O + 2-Hydroxy-6-oxonona-2,4-diene-1,9-dioate -> Succinate + H+ + Oxopent-4-enoate | cytosol | 3.7.1.- | - | -
Phenethylamine:oxygen oxidoreductase (deaminating) | H2O + O2 + Phenethylamine -> NH3 + H2O2 + alpha-Tolualdehyde | cytosol | 1.4.3.21, 1.4.3.4, 1.4.3.6 | - | -
2-hydroxy-6-ketononotrienedioate hydrolase | H2O + 2-Hydroxy-6-ketononatrienedioate -> H+ + Fumarate + Oxopent-4-enoate | cytosol | 3.7.1.- | - | -
(3S)-3-hydroxyacyl-CoA hydro-lyase | H2O + 5-Carboxy-2-pentenoyl-CoA -> (3S)-3-Hydroxyadipyl-CoA | cytosol | 4.2.1.17 | - | -

Subsystem: Phenylalanine metabolism